One subsystem of LPlantarum (Anna-cell/mimeco), a genome-scale metabolic model of an organism or community that the file does not name: 4 reactions and 1 gene.

1. D-glucose-6-phosphate aldose-ketose-isomerase, EC 5.3.1.9
   D-glucose-6-phosphate ⇌ D-fructose-6-phosphate  (cytosol)
   Genes: WP_068874296.1
   KEGG R00771; MetaNetX MNXR106678

2. beta-D-Glucose 6-phosphate ketol-isomerase, EC 5.3.1.9
   beta-D-Glucose 6-phosphate ⇌ D-fructose-6-phosphate  (cytosol)
   Genes: WP_068874296.1

3. alpha-D-Glucose 6-phosphate ketol-isomerase, EC 5.3.1.9
   D-glucose-6-phosphate ⇌ beta-D-Glucose 6-phosphate  (cytosol)
   Genes: WP_068874296.1

4. alpha-D-Glucose 6-phosphate ketol-isomerase, EC 5.3.1.9
   6-O-phosphonato-alpha-D-glucopyranose ⇌ 6-O-phosphonato-beta-D-fructofuranose  (cytosol)
   Genes: WP_068874296.1

Subsystem: sucrose biosynthesis III